One subsystem of CAKI_1_Zielinski_2017_core (PhysiCelldFBA/dfba_sbml_models), a genome-scale metabolic model of Homo sapiens: 7 reactions and 16 genes.
The model file names no subsystems; reactions are grouped by the subsystem or pathway that their identifiers have in BiGG, VMH, KEGG or MetaCyc, so a group may be only a fragment of its pathway.

1. glucose transport (uniport)
   D-Glucose [extracellular space] ⇌ D-Glucose [cytosol]
   Genes: SLC2A7 or SLC2A8 or SLC2A9 or SLC2A9 or SLC2A10 or SLC2A11 or SLC2A12 or SLC2A2 or SLC2A1 or SLC2A3 or SLC2A4 or SLC2A6 or SLC2A14

2. ornithine transport via diffusion (extracellular to cytosol)
   Ornithine [extracellular space] ⇌ Ornithine [cytosol]
   Genes: SLC7A1 or SLC7A2 or SLC7A3

3. r0838
   Ammonium [cytosol] ⇌ Ammonium [mitochondrion]
   Genes: HIBCH

4. MAL Lte
   L-Malate [extracellular space] ⇌ L-Malate [cytosol]

5. 2AOBUTtm
   L-2-Amino-3-oxobutanoate [cytosol] ⇌ L-2-Amino-3-oxobutanoate [mitochondrion]

6. Kt
   potassium [cytosol] → potassium [extracellular space]

7. R1coa_hs_ter
   R group 1 Coenzyme A homo sapiens [cytosol] ⇌ R group 1 Coenzyme A homo sapiens [endoplasmic reticulum]

Genes: SLC2A7, SLC2A8, SLC2A9, SLC2A10, SLC2A11, SLC2A12, SLC2A2, SLC2A1, SLC2A3, SLC2A4, SLC2A6, SLC2A14, SLC7A1, SLC7A2, SLC7A3, HIBCH

Subsystem: Transport